# Cardiolipin Biosynthesis CL(20:0/20:0/20:4(5Z,8Z,11Z,14Z)/22:0) (SMP0099933, PW100956)

Organism: Drosophila melanogaster
Category: Metabolic

## Reactions and transport
1. NADH + Dihydroxyacetone phosphate + Hydrogen Ion => NAD + Glycerol 3-phosphate; enzyme: Glycerol-3-phosphate dehydrogenase [NAD(+)], cytoplasmic (Gpdh)
2. Eicosanoyl-CoA + Glycerol 3-phosphate => Coenzyme A + LPA(20:0/0:0); enzyme: BcDNA.GH07066 (mino)
3. Eicosanoyl-CoA + LPA(20:0/0:0) => Coenzyme A + PA(20:0/20:0); enzyme: 1-acyl-sn-glycerol-3-phosphate acyltransferase (Agpat1)
4. Transport: PA(20:0/20:0) [Mitochondrial Outer Membrane] => PA(20:0/20:0) [Mitochondrial Inner Membrane]
5. Cytidine triphosphate + PA(20:0/20:0) => CDP-DG(20:0/20:0) + Pyrophosphate; enzyme: Phosphatidate cytidylyltransferase (CdsA-RA); EC 2.7.7.41
6. CDP-DG(20:0/20:0) + Glycerol 3-phosphate => Cytidine monophosphate + PGP(20:0/20:0); enzyme: CDP-diacylglycerol--glycerol-3-phosphate 3-phosphatidyltransferase (PL D); EC 2.7.8.5
7. Water + PGP(20:0/20:0) => PG(20:0/20:0) + Phosphate; enzyme: Phosphatidylglycerophosphatase and protein-tyrosine phosphatase 1 (PTPMT1)
8. CDP-DG(20:4(5Z,8Z,11Z,14Z)/22:0) + PG(20:0/20:0) => Cytidine monophosphate + CL(20:0/20:0/20:4(5Z,8Z,11Z,14Z)/22:0); enzyme: Probable cardiolipin synthase (CMP-forming) (CLS)

## Linked pathways
Glycolysis via Dihydroxyacetone phosphate

## Proteins
Phosphatidate cytidylyltransferase (CdsA-RA, B6IDT4); BcDNA.GH07066 (mino, Q9Y137); 1-acyl-sn-glycerol-3-phosphate acyltransferase (Agpat1, Q9VYJ4); Glycerol-3-phosphate dehydrogenase [NAD(+)], cytoplasmic (Gpdh, Q9VML0); CDP-diacylglycerol--glycerol-3-phosphate 3-phosphatidyltransferase (PL D, Q9VE36); Phosphatidylglycerophosphatase and protein-tyrosine phosphatase 1 (PTPMT1, Q9VCI6); Probable cardiolipin synthase (CMP-forming) (CLS, Q9VBN4)

## Metabolites
CDP-DG(20:0/20:0); CDP-DG(20:4(5Z,8Z,11Z,14Z)/22:0); CL(20:0/20:0/20:4(5Z,8Z,11Z,14Z)/22:0); Coenzyme A; Cytidine monophosphate; Cytidine triphosphate; Dihydroxyacetone phosphate; Eicosanoyl-CoA; Glycerol 3-phosphate; Hydrogen Ion; LPA(20:0/0:0); NAD; NADH; PA(20:0/20:0); PG(20:0/20:0); PGP(20:0/20:0); Phosphate; Pyrophosphate; Water

## Summary
Cardiolipin (CL) is an important component of the inner mitochondrial membrane where it constitutes about 20% of the total lipid composition. It is essential for the optimal function of numerous enzymes that are involved in mitochondrial energy metabolism (Wikipedia). Cardiolipin biosynthesis occurs mainly in the mitochondria, but there also exists an alternative synthesis route for CDP-diacylglycerol that takes place in the endoplasmic reticulum. This second route may supplement this pathway. All membrane-localized enzymes are coloured dark green in the image. First, dihydroxyacetone phosphate (or glycerone phosphate) from glycolysis is used by the cytosolic enzyme glycerol-3-phosphate dehydrogenase [NAD(+)] to synthesize sn-glycerol 3-phosphate. Second, the mitochondrial outer membrane enzyme glycerol-3-phosphate acyltransferase esterifies an acyl-group to the sn-1 position of sn-glycerol 3-phosphate to form 1-acyl-sn-glycerol 3-phosphate (lysophosphatidic acid or LPA). Third, the enzyme 1-acyl-sn-glycerol-3-phosphate acyltransferase converts LPA into phosphatidic acid (PA or 1,2-diacyl-sn-glycerol 3-phosphate) by esterifying an acyl-group to the sn-2 position of the glycerol backbone. PA is then transferred to the inner mitochondrial membrane to continue cardiolipin synthesis. Fourth, magnesium-dependent phosphatidate cytidylyltransferase catalyzes the conversion of PA into CDP-diacylglycerol. Fifth, CDP-diacylglycerol--glycerol-3-phosphate 3-phosphatidyltransferase synthesizes phosphatidylglycerophosphate (PGP). Sixth, phosphatidylglycerophosphatase and protein-tyrosine phosphatase dephosphorylates PGP to form phosphatidylglycerol (PG). Last, cardiolipin synthase catalyzes the synthesis of cardiolipin by transferring a phosphatidyl group from a second CDP-diacylglycerol to PG. It requires a divalent metal cation cofactor.